Fatty acid synthesis in Streptococcus mutans U138
Subsystem of AGORA2 Streptococcus mutans U138, a genome-scale metabolic model of Streptococcus mutans U138, version 2.01. It holds 108 reactions and 6 genes.

- 10-methyl-undecanoyl-ACP + H+ + Malonyl-[acyl-carrier protein] => 12-methyl-3-oxo-tridecanoyl-ACP + acyl carrier protein + CO2 in the cytosol. 10-methyl-undecanoyl-ACPmalonyl-[acyl-carrier-protein] C-acyltransferase (decarboxylating) (EC 2.3.1.41), encoded by SMU60_RS03955 and SMU60_RS03980. MetaNetX MNXR47572.
- 12-methyl-3-oxo-tridecanoyl-ACP + H+ + NADPH <=> 12-methyl-3-hydroxy-tridecanoyl-ACP + NADP+ in the cytosol. 12-methyl-3-oxo-tridecanoyl-ACPNADP+ oxidoreductase (EC 1.1.1.100), encoded by SMU60_RS03975. MetaNetX MNXR27700.
- 12-methyl-tridecanoyl-ACP + H+ + Malonyl-[acyl-carrier protein] => 14-methyl-3-oxo-pentadecanoyl-ACP + acyl carrier protein + CO2 in the cytosol. 12-methyl-tridecanoyl-ACPmalonyl-[acyl-carrier-protein] C-acyltransferase (decarboxylating) (EC 2.3.1.41), encoded by SMU60_RS03980 and SMU60_RS03955. MetaNetX MNXR47573.
- 14-methyl-3-oxo-pentadecanoyl-ACP + H+ + NADPH <=> 14-methyl-3-hydroxy-pentadecanoyl-ACP + NADP+ in the cytosol. 14-methyl-3-oxo-pentadecanoyl-ACPNADP+ oxidoreductase (EC 1.1.1.100), encoded by SMU60_RS03975. MetaNetX MNXR27704.
- 2-methylpropionyl-ACP,isobutyryl-ACP + H+ + Malonyl-[acyl-carrier protein] => 4-methyl-3-oxo-pentanoyl-ACP + acyl carrier protein + CO2 in the cytosol. 2-methylpropionyl-ACPmalonyl-[acyl-carrier-protein] C-acyltransferase (decarboxylating) (EC 2.3.1.41), encoded by SMU60_RS03955 and SMU60_RS03980. MetaNetX MNXR47568.
- 4-methyl-3-oxo-pentanoyl-ACP + H+ + NADPH <=> 4-methyl-3-hydroxy-pentanoyl-ACP + NADP+ in the cytosol. 4-methyl-3-oxo-pentanoyl-ACPNADP+ oxidoreductase (EC 1.1.1.100), encoded by SMU60_RS03975. MetaNetX MNXR27684.
- 3-methylbutanoyl-ACP,isovaleryl-ACP + H+ + Malonyl-[acyl-carrier protein] => 5-methyl-3-oxo-hexanoyl-ACP + acyl carrier protein + CO2 in the cytosol. 3-methylbutanoyl-ACPmalonyl-[acyl-carrier-protein] C-acyltransferase (decarboxylating) (EC 2.3.1.41), encoded by SMU60_RS03980 and SMU60_RS03955. MetaNetX MNXR47561.
- 5-methyl-3-oxo-hexanoyl-ACP + H+ + NADPH <=> 5-methyl-3-hydroxy-hexanoyl-ACP + NADP+ in the cytosol. 5-methyl-3-oxo-hexanoyl-ACPNADP+ oxidoreductase (EC 1.1.1.100), encoded by SMU60_RS03975. MetaNetX MNXR27659.
- 5-methyl-3-hydroxy-hexanoyl-ACP => 5-methyl-trans-hex-2-enoyl-ACP + H2O in the cytosol. 5-methyl-3-hydroxy-hexanoyl-ACP hydro-lyase (EC 4.2.1.59), no gene assigned. MetaNetX MNXR27660.
- 5-methyl-trans-hex-2-enoyl-ACP + H+ + NADH => 5-methyl-hexanoyl-ACP + NAD+ in the cytosol. 5-methyl-trans-hex-2-enoyl-ACPNAD+ oxidoreductase (A-specific) (EC 1.3.1.9), no gene assigned. MetaNetX MNXR27713.
- 5-methyl-hexanoyl-ACP + H+ + Malonyl-[acyl-carrier protein] => 7-methyl-3-oxo-octanoyl-ACP + acyl carrier protein + CO2 in the cytosol. 5-methyl-hexanoyl-ACPmalonyl-[acyl-carrier-protein] C-acyltransferase (decarboxylating) (EC 2.3.1.41), encoded by SMU60_RS03955 and SMU60_RS03980. MetaNetX MNXR47562.
- 7-methyl-3-oxo-octanoyl-ACP + H+ + NADPH <=> 7-methyl-3-hydroxy-octanoyl-ACP + NADP+ in the cytosol. 7-methyl-3-oxo-octanoyl-ACPNADP+ oxidoreductase (EC 1.1.1.100), encoded by SMU60_RS03975. MetaNetX MNXR27663.
- 7-methyl-3-hydroxy-octanoyl-ACP => 7-methyl-trans-oct-2-enoyl-ACP + H2O in the cytosol. 7-methyl-3-hydroxy-octanoyl-ACP hydro-lyase (EC 4.2.1.59), no gene assigned. MetaNetX MNXR27664.
- 7-methyl-trans-oct-2-enoyl-ACP + H+ + NADH => 7-methyl-octanoyl-ACP + NAD+ in the cytosol. 7-methyl-trans-oct-2-enoyl-ACPNAD+ oxidoreductase (A-specific) (EC 1.3.1.9), no gene assigned. MetaNetX MNXR27714.
- 7-methyl-octanoyl-ACP + H+ + Malonyl-[acyl-carrier protein] => 9-methyl-3-oxo-decanoyl-ACP + acyl carrier protein + CO2 in the cytosol. 7-methyl-octanoyl-ACPmalonyl-[acyl-carrier-protein] C-acyltransferase (decarboxylating) (EC 2.3.1.41), encoded by SMU60_RS03955 and SMU60_RS03980. MetaNetX MNXR47563.
- 9-methyl-3-oxo-decanoyl-ACP + H+ + NADPH <=> 9-methyl-3-hydroxy-decanoyl-ACP + NADP+ in the cytosol. 9-methyl-3-oxo-decanoyl-ACPNADP+ oxidoreductase (EC 1.1.1.100), encoded by SMU60_RS03975. MetaNetX MNXR27667.
- 9-methyl-3-hydroxy-decanoyl-ACP => 9-methyl-trans-dec-2-enoyl-ACP + H2O in the cytosol. 9-methyl-3-hydroxy-decanoyl-ACP hydro-lyase (EC 4.2.1.59), no gene assigned. MetaNetX MNXR27668.
- 9-methyl-trans-dec-2-enoyl-ACP + H+ + NADH => 9-methyl-decanoyl-ACP + NAD+ in the cytosol. 9-methyl-trans-dec-2-enoyl-ACPNAD+ oxidoreductase (A-specific) (EC 1.3.1.9), no gene assigned. MetaNetX MNXR27715.
- 9-methyl-decanoyl-ACP + H+ + Malonyl-[acyl-carrier protein] => 11-methyl-3-oxo-dodecanoyl-ACP + acyl carrier protein + CO2 in the cytosol. 9-methyl-decanoyl-ACPmalonyl-[acyl-carrier-protein] C-acyltransferase (decarboxylating) (EC 2.3.1.41), encoded by SMU60_RS03955 and SMU60_RS03980. MetaNetX MNXR47564.
- 11-methyl-3-oxo-dodecanoyl-ACP + H+ + NADPH <=> 11-methyl-3-hydroxy-dodecanoyl-ACP + NADP+ in the cytosol. 11-methyl-3-oxo-dodecanoyl-ACPNADP+ oxidoreductase (EC 1.1.1.100), encoded by SMU60_RS03975. MetaNetX MNXR27671.
- 11-methyl-3-hydroxy-dodecanoyl-ACP => 11-methyl-trans-dodec-2-enoyl-ACP + H2O in the cytosol. 11-methyl-3-hydroxy-dodecanoyl-ACP hydro-lyase (EC 4.2.1.59), no gene assigned. MetaNetX MNXR27672.
- 11-methyl-trans-dodec-2-enoyl-ACP + H+ + NADH => 11-methyl-dodecanoyl-ACP + NAD+ in the cytosol. 11-methyl-trans-dodec-2-enoyl-ACPNAD+ oxidoreductase (A-specific) (EC 1.3.1.9), no gene assigned. MetaNetX MNXR27716.
- 11-methyl-dodecanoyl-ACP + H+ + Malonyl-[acyl-carrier protein] => 13-methyl-3-oxo-tetra-decanoyl-ACP + acyl carrier protein + CO2 in the cytosol. 11-methyl-dodecanoyl-ACPmalonyl-[acyl-carrier-protein] C-acyltransferase (decarboxylating) (EC 2.3.1.41), encoded by SMU60_RS03980 and SMU60_RS03955. MetaNetX MNXR47565.
- 13-methyl-3-oxo-tetra-decanoyl-ACP + H+ + NADPH <=> 13-methyl-3-hydroxy-tetra-decanoyl-ACP + NADP+ in the cytosol. 13-methyl-3-oxo-tetra-decanoyl-ACPNADP+ oxidoreductase (EC 1.1.1.100), encoded by SMU60_RS03975. MetaNetX MNXR27675.
- 13-methyl-3-hydroxy-tetra-decanoyl-ACP => 13-methyl-trans-tetra-dec-2-enoyl-ACP + H2O in the cytosol. 13-methyl-3-hydroxy-tetra-decanoyl-ACP hydro-lyase (EC 4.2.1.59), no gene assigned. MetaNetX MNXR27676.
- 13-methyl-trans-tetra-dec-2-enoyl-ACP + H+ + NADH => 13-methyl-tetra-decanoyl-ACP + NAD+ in the cytosol. 13-methyl-trans-tetra-dec-2-enoyl-ACPNAD+ oxidoreductase (A-specific) (EC 1.3.1.9), no gene assigned. MetaNetX MNXR27717.
- 13-methyl-tetra-decanoyl-ACP + H+ + Malonyl-[acyl-carrier protein] => 15-methyl-3-oxo-hexa-decanoyl-ACP + acyl carrier protein + CO2 in the cytosol. 13-methyl-tetra-decanoyl-ACPmalonyl-[acyl-carrier-protein] C-acyltransferase (decarboxylating) (EC 2.3.1.41), encoded by SMU60_RS03955 and SMU60_RS03980. MetaNetX MNXR47566.
- 15-methyl-3-oxo-hexa-decanoyl-ACP + H+ + NADPH <=> 15-methyl-3-hydroxy-hexa-decanoyl-ACP + NADP+ in the cytosol. 15-methyl-3-oxo-hexa-decanoyl-ACPNADP+ oxidoreductase (EC 1.1.1.100), encoded by SMU60_RS03975. MetaNetX MNXR27679.
- 15-methyl-3-hydroxy-hexa-decanoyl-ACP => 15-methyl-trans-hexa-dec-2-enoyl-ACP + H2O in the cytosol. 15-methyl-3-hydroxy-hexa-decanoyl-ACP hydro-lyase (EC 4.2.1.59), no gene assigned. MetaNetX MNXR27680.
- 15-methyl-trans-hexa-dec-2-enoyl-ACP + H+ + NADH => 15-methyl-hexa-decanoyl-ACP + NAD+ in the cytosol. 15-methyl-trans-hexa-dec-2-enoyl-ACPNAD+ oxidoreductase (A-specific) (EC 1.3.1.9), no gene assigned. MetaNetX MNXR27718.
- 2-methylbutanoyl-ACP,2-methylbutyryl-ACP + H+ + Malonyl-[acyl-carrier protein] => 4-methyl-3-oxo-hexanoyl-ACP + acyl carrier protein + CO2 in the cytosol. 4-methyl-3-oxo-hexanoyl-ACPmalonyl-[acyl-carrier-protein] C-acyltransferase (decarboxylating) (EC 2.3.1.41), encoded by SMU60_RS03980 and SMU60_RS03955. MetaNetX MNXR47554.
- 4-methyl-3-oxo-hexanoyl-ACP + H+ + NADPH <=> 4-methyl-3-hydroxy-hexanoyl-ACP + NADP+ in the cytosol. 4-methyl-3-oxo-hexanoyl-ACPNADP+ oxidoreductase (EC 1.1.1.100), encoded by SMU60_RS03975. MetaNetX MNXR27634.
- 4-methyl-3-hydroxy-hexanoyl-ACP => 4-methyl-trans-hex-2-enoyl-ACP + H2O in the cytosol. 4-methyl-3-hydroxy-hexanoyl-ACP hydro-lyase (EC 4.2.1.59), no gene assigned. MetaNetX MNXR27635.
- 4-methyl-trans-hex-2-enoyl-ACP + H+ + NADH => 4-methyl-hexanoyl-ACP + NAD+ in the cytosol. 4-methyl-trans-hex-2-enoyl-ACPNAD+ oxidoreductase (A-specific) (EC 1.3.1.9), no gene assigned. MetaNetX MNXR27707.
- 4-methyl-hexanoyl-ACP + H+ + Malonyl-[acyl-carrier protein] => 6-methyl-3-oxo-octanoyl-ACP + acyl carrier protein + CO2 in the cytosol. 4-methyl-hexanoyl-ACPmalonyl-[acyl-carrier-protein] C-acyltransferase (decarboxylating) (EC 2.3.1.41), encoded by SMU60_RS03980 and SMU60_RS03955. MetaNetX MNXR47555.
- 6-methyl-3-oxo-octanoyl-ACP + H+ + NADPH <=> 6-methyl-3-hydroxy-octanoyl-ACP + NADP+ in the cytosol. 6-methyl-3-oxo-octanoyl-ACPNADP+ oxidoreductase (EC 1.1.1.100), encoded by SMU60_RS03975. MetaNetX MNXR27638.
- 6-methyl-3-hydroxy-octanoyl-ACP => 6-methyl-trans-oct-2-enoyl-ACP + H2O in the cytosol. 6-methyl-3-hydroxy-octanoyl-ACP hydro-lyase (EC 4.2.1.59), no gene assigned. MetaNetX MNXR27639.
- 6-methyl-trans-oct-2-enoyl-ACP + H+ + NADH => 6-methyl-octanoyl-ACP + NAD+ in the cytosol. 6-methyl-trans-oct-2-enoyl-ACPNAD+ oxidoreductase (A-specific) (EC 1.3.1.9), no gene assigned. MetaNetX MNXR27708.
- 6-methyl-octanoyl-ACP + H+ + Malonyl-[acyl-carrier protein] => 8-methyl-3-oxo-decanoyl-ACP + acyl carrier protein + CO2 in the cytosol. 6-methyl-octanoyl-ACPmalonyl-[acyl-carrier-protein] C-acyltransferase (decarboxylating) (EC 2.3.1.41), encoded by SMU60_RS03955 and SMU60_RS03980. MetaNetX MNXR47556.
- 8-methyl-3-oxo-decanoyl-ACP + H+ + NADPH <=> 8-methyl-3-hydroxy-decanoyl-ACP + NADP+ in the cytosol. 8-methyl-3-oxo-decanoyl-ACPNADP+ oxidoreductase (EC 1.1.1.100), encoded by SMU60_RS03975. MetaNetX MNXR27642.
- 8-methyl-3-hydroxy-decanoyl-ACP => 8-methyl-trans-dec-2-enoyl-ACP + H2O in the cytosol. 8-methyl-3-hydroxy-decanoyl-ACP hydro-lyase (EC 4.2.1.59), no gene assigned. MetaNetX MNXR27643.
- 8-methyl-trans-dec-2-enoyl-ACP + H+ + NADH => 8-methyl-decanoyl-ACP + NAD+ in the cytosol. 8-methyl-trans-dec-2-enoyl-ACPNAD+ oxidoreductase (A-specific) (EC 1.3.1.9), no gene assigned. MetaNetX MNXR27709.
- 8-methyl-decanoyl-ACP + H+ + Malonyl-[acyl-carrier protein] => 10-methyl-3-oxo-dodecanoyl-ACP + acyl carrier protein + CO2 in the cytosol. 8-methyl-decanoyl-ACPmalonyl-[acyl-carrier-protein] C-acyltransferase (decarboxylating) (EC 2.3.1.41), encoded by SMU60_RS03980 and SMU60_RS03955. MetaNetX MNXR47557.
- 10-methyl-3-oxo-dodecanoyl-ACP + H+ + NADPH <=> 10-methyl-3-hydroxy-dodecanoyl-ACP + NADP+ in the cytosol. 10-methyl-3-oxo-dodecanoyl-ACPNADP+ oxidoreductase (EC 1.1.1.100), encoded by SMU60_RS03975. MetaNetX MNXR27646.
- 10-methyl-3-hydroxy-dodecanoyl-ACP => 10-methyl-trans-dodec-2-enoyl-ACP + H2O in the cytosol. 10-methyl-3-hydroxy-dodecanoyl-ACP hydro-lyase (EC 4.2.1.59), no gene assigned. MetaNetX MNXR27647.
- 10-methyl-trans-dodec-2-enoyl-ACP + H+ + NADH => 10-methyl-dodecanoyl-ACP + NAD+ in the cytosol. 10-methyl-trans-dodec-2-enoyl-ACPNAD+ oxidoreductase (A-specific) (EC 1.3.1.9), no gene assigned. MetaNetX MNXR27710.
- 10-methyl-dodecanoyl-ACP + H+ + Malonyl-[acyl-carrier protein] => 12-methyl-3-oxo-tetra-decanoyl-ACP + acyl carrier protein + CO2 in the cytosol. 10-methyl-dodecanoyl-ACPmalonyl-[acyl-carrier-protein] C-acyltransferase (decarboxylating) (EC 2.3.1.41), encoded by SMU60_RS03955 and SMU60_RS03980. MetaNetX MNXR47558.
- 12-methyl-3-oxo-tetra-decanoyl-ACP + H+ + NADPH <=> 12-methyl-3-hydroxy-tetra-decanoyl-ACP + NADP+ in the cytosol. 12-methyl-3-oxo-tetra-decanoyl-ACPNADP+ oxidoreductase (EC 1.1.1.100), encoded by SMU60_RS03975. MetaNetX MNXR27650.
- 12-methyl-3-hydroxy-tetra-decanoyl-ACP => 12-methyl-trans-tetra-dec-2-enoyl-ACP + H2O in the cytosol. 12-methyl-3-hydroxy-tetra-decanoyl-ACP hydro-lyase (EC 4.2.1.59), no gene assigned. MetaNetX MNXR27651.
- 12-methyl-trans-tetra-dec-2-enoyl-ACP + H+ + NADH => 12-methyl-tetra-decanoyl-ACP + NAD+ in the cytosol. 12-methyl-trans-tetra-dec-2-enoyl-ACPNAD+ oxidoreductase (A-specific) (EC 1.3.1.9), no gene assigned. MetaNetX MNXR27711.
- 12-methyl-tetra-decanoyl-ACP + H+ + Malonyl-[acyl-carrier protein] => 14-methyl-3-oxo-hexa-decanoyl-ACP + acyl carrier protein + CO2 in the cytosol. 12-methyl-tetra-decanoyl-ACPmalonyl-[acyl-carrier-protein] C-acyltransferase (decarboxylating) (EC 2.3.1.41), encoded by SMU60_RS03980 and SMU60_RS03955. MetaNetX MNXR47559.
- 14-methyl-3-oxo-hexa-decanoyl-ACP + H+ + NADPH <=> 14-methyl-3-hydroxy-hexa-decanoyl-ACP + NADP+ in the cytosol. 14-methyl-3-oxo-hexa-decanoyl-ACPNADP+ oxidoreductase (EC 1.1.1.100), encoded by SMU60_RS03975. MetaNetX MNXR27654.
- 14-methyl-3-hydroxy-hexa-decanoyl-ACP => 14-methyl-trans-hexa-dec-2-enoyl-ACP + H2O in the cytosol. 14-methyl-3-hydroxy-hexa-decanoyl-ACP hydro-lyase (EC 4.2.1.59), no gene assigned. MetaNetX MNXR27655.
- 14-methyl-trans-hexa-dec-2-enoyl-ACP + H+ + NADH => 14-methyl-hexa-decanoyl-ACP + NAD+ in the cytosol. 14-methyl-trans-hexa-dec-2-enoyl-ACPNAD+ oxidoreductase (A-specific) (EC 1.3.1.9), no gene assigned. MetaNetX MNXR27712.
- 4-methyl-pentanoyl-ACP + H+ + Malonyl-[acyl-carrier protein] => 6-methyl-3-oxo-heptanoyl-ACP + acyl carrier protein + CO2 in the cytosol. 4-methyl-pentanoyl-ACPmalonyl-[acyl-carrier-protein] C-acyltransferase (decarboxylating) (EC 2.3.1.41), encoded by SMU60_RS03980 and SMU60_RS03955. MetaNetX MNXR47569.
- 6-methyl-3-oxo-heptanoyl-ACP + H+ + NADPH <=> 6-methyl-3-hydroxy-heptanoyl-ACP + NADP+ in the cytosol. 6-methyl-3-oxo-heptanoyl-ACPNADP+ oxidoreductase (EC 1.1.1.100), encoded by SMU60_RS03975. MetaNetX MNXR27688.
- 6-methyl-heptanoyl-ACP + H+ + Malonyl-[acyl-carrier protein] => 8-methyl-3-oxo-nonanoyl-ACP + acyl carrier protein + CO2 in the cytosol. 6-methyl-heptanoyl-ACPmalonyl-[acyl-carrier-protein] C-acyltransferase (decarboxylating) (EC 2.3.1.41), encoded by SMU60_RS03980 and SMU60_RS03955. MetaNetX MNXR47570.
- 8-methyl-3-oxo-nonanoyl-ACP + H+ + NADPH <=> 8-methyl-3-hydroxy-nonanoyl-ACP + NADP+ in the cytosol. 8-methyl-3-oxo-nonanoyl-ACPNADP+ oxidoreductase (EC 1.1.1.100), encoded by SMU60_RS03975. MetaNetX MNXR27692.
- 8-methyl-nonanoyl-ACP + H+ + Malonyl-[acyl-carrier protein] => 10-methyl-3-oxo-undecanoyl-ACP + acyl carrier protein + CO2 in the cytosol. 8-methyl-nonanoyl-ACPmalonyl-[acyl-carrier-protein] C-acyltransferase (decarboxylating) (EC 2.3.1.41), encoded by SMU60_RS03955 and SMU60_RS03980. MetaNetX MNXR47571.
- 10-methyl-3-oxo-undecanoyl-ACP + H+ + NADPH <=> 10-methyl-3-hydroxy-undecanoyl-ACP + NADP+ in the cytosol. 10-methyl-3-oxo-undecanoyl-ACPNADP+ oxidoreductase (EC 1.1.1.100), encoded by SMU60_RS03975. MetaNetX MNXR27696.
- ATP + CoA + tetradecanoate (n-C14:0) => AMP + Diphosphate + Tetradecanoyl-CoA (n-C14:0CoA) in the cytosol. Fatty-Acid- Coenzyme A Ligase (Tetradecanoate) (EC 6.2.1.3), encoded by SMU60_RS02810.
- ATP + CoA + Hexadecanoate (n-C16:0) => AMP + Palmitoyl-CoA (n-C16:0CoA) + Diphosphate in the cytosol. C160 Fatty Acid Activation (EC 6.2.1.3), encoded by SMU60_RS02810.
- ATP + CoA + Hexadecenoate (n-C16:1) <=> AMP + Hexadecenoyl-CoA (n-C16:1CoA) + Diphosphate in the cytosol. Fatty-Acid- Coenzyme A Ligase (Hexadecenoate), encoded by SMU60_RS02810. MetaNetX MNXR99156.
- ATP + CoA + octadecanoate (n-C18:0) => AMP + Diphosphate + Stearoyl-CoA (n-C18:0CoA) in the cytosol. C180 Fatty Acid Activation (EC 6.2.1.3), encoded by SMU60_RS02810.
- ATP + CoA + octadecenoate (n-C18:1) => AMP + Octadecenoyl-CoA (n-C18:1CoA) + Diphosphate in the cytosol. C181 Fatty Acid Activation (EC 6.2.1.3), encoded by SMU60_RS02810.
- ATP + CoA + Fatty acid (Anteiso-C15:0) <=> fa4coa,Anteiso-C15:0 CoA Anteisopentadecanoyl-CoA + AMP + Diphosphate in the cytosol. fatty-acid--CoA ligase (ANTEISO15) (EC 6.2.1.3), encoded by SMU60_RS02810. MetaNetX MNXR27602.
- ATP + CoA + Fatty acid (Anteiso-C17:0) <=> fa12coa,Anteiso-C17:0 CoA Anteisoheptadecanoyl-CoA + AMP + Diphosphate in the cytosol. fatty-acid--CoA ligase (ANTEISO17) (EC 6.2.1.3), encoded by SMU60_RS02810. MetaNetX MNXR27605.
- ATP + CoA + Fatty acid (Iso-C14:0) <=> AMP + fa1coa,Iso-C14:0 CoA Isotetradecanoyl-CoA + Diphosphate in the cytosol. fatty-acid--CoA ligase (ISO14) (EC 6.2.1.3), encoded by SMU60_RS02810. MetaNetX MNXR27601.
- ATP + CoA + Fatty acid (Iso-C15:0) <=> AMP + fa3coa,Iso-C15:0 CoA Isopentadecanoyl-CoA + Diphosphate in the cytosol. fatty-acid--CoA ligase (ISO15) (EC 6.2.1.3), encoded by SMU60_RS02810. MetaNetX MNXR27603.
- ATP + CoA + Fatty acid (iso-C16:0) <=> AMP + fa6coa,Iso-C16:0 CoA Isohexadecanoyl-CoA + Diphosphate in the cytosol. fatty-acid--CoA ligase (ISO16) (EC 6.2.1.3), encoded by SMU60_RS02810. MetaNetX MNXR27604.
- ATP + CoA + Fatty acid (Iso-C17:0) <=> AMP + fa11coa, Iso-C17:0 CoA Isoheptadecanoyl-CoA + Diphosphate in the cytosol. fatty-acid--CoA ligase (ISO17) (EC 6.2.1.3), encoded by SMU60_RS02810. MetaNetX MNXR27606.
- Acetyl-ACP + H+ + Malonyl-[acyl-carrier protein] => acyl carrier protein + Acetoacetyl-ACP + CO2 in the cytosol. beta-ketoacyl-ACP synthase (EC 2.3.1.41), encoded by SMU60_RS03980 and SMU60_RS03955. MetaNetX MNXR83172.
- Acetoacetyl-ACP + H+ + NADPH <=> (3R)-3-Hydroxyacyl-[acyl-carrier protein] + NADP+ in the cytosol. 3-oxoacyl-[acyl-carrier-protein] reductase (n-C4:0) (EC 1.1.1.100), encoded by SMU60_RS03975. MetaNetX MNXR74285.
- (3R)-3-Hydroxyacyl-[acyl-carrier protein] => But-2-enoyl-[acyl-carrier protein] + H2O in the cytosol. 3-hydroxyacyl-[acyl-carrier-protein] dehydratase (n-C4:0) (EC 4.2.1.59), no gene assigned. MetaNetX MNXR71008.
- But-2-enoyl-[acyl-carrier protein] + H+ + NADH => Butyryl-ACP (n-C4:0ACP) + NAD+ in the cytosol. enoyl-[acyl-carrier-protein] reductase (NADH) (n-C4:0) (EC 1.3.1.9), no gene assigned.
- Butyryl-ACP (n-C4:0ACP) + H+ + Malonyl-[acyl-carrier protein] => 3-Oxohexanoyl-[acyl-carrier protein] + acyl carrier protein + CO2 in the cytosol. 3-oxoacyl-[acyl-carrier-protein] synthase (n-C6:0) (EC 2.3.1.41), encoded by SMU60_RS03955 and SMU60_RS03980. MetaNetX MNXR81385.
- 3-Oxohexanoyl-[acyl-carrier protein] + H+ + NADPH <=> (R)-3-Hydroxyhexanoyl-[acyl-carrier protein] + NADP+ in the cytosol. 3-oxoacyl-[acyl-carrier-protein] reductase (n-C6:0) (EC 1.1.1.100), encoded by SMU60_RS03975. MetaNetX MNXR68190.
- (R)-3-Hydroxyhexanoyl-[acyl-carrier protein] => H2O + trans-Hex-2-enoyl-[acyl-carrier protein] in the cytosol. 3-hydroxyacyl-[acyl-carrier-protein] dehydratase (n-C6:0) (EC 4.2.1.59), no gene assigned. MetaNetX MNXR68177.
- H+ + NADH + trans-Hex-2-enoyl-[acyl-carrier protein] => Hexanoyl-ACP (n-C6:0ACP) + NAD+ in the cytosol. enoyl-[acyl-carrier-protein] reductase (NADH) (n-C6:0) (EC 1.3.1.9), no gene assigned. MetaNetX MNXR68780.
- H+ + Hexanoyl-ACP (n-C6:0ACP) + Malonyl-[acyl-carrier protein] => 3-Oxooctanoyl-[acyl-carrier protein] + acyl carrier protein + CO2 in the cytosol. 3-oxoacyl-[acyl-carrier-protein] synthase (n-C8:0) (EC 2.3.1.41), encoded by SMU60_RS03955 and SMU60_RS03980. MetaNetX MNXR81386.
- 3-Oxooctanoyl-[acyl-carrier protein] + H+ + NADPH <=> (R)-3-Hydroxyoctanoyl-[acyl-carrier protein] + NADP+ in the cytosol. 3-oxoacyl-[acyl-carrier-protein] reductase (n-C8:0) (EC 1.1.1.100), encoded by SMU60_RS03975. MetaNetX MNXR68191.
- (R)-3-Hydroxyoctanoyl-[acyl-carrier protein] => H2O + trans-Oct-2-enoyl-[acyl-carrier protein] in the cytosol. 3-hydroxyacyl-[acyl-carrier-protein] dehydratase (n-C8:0) (EC 4.2.1.59), no gene assigned. MetaNetX MNXR68178.
- H+ + NADH + trans-Oct-2-enoyl-[acyl-carrier protein] => NAD+ + Octanoyl-ACP (n-C8:0ACP) in the cytosol. enoyl-[acyl-carrier-protein] reductase (NADH) (n-C8:0) (EC 1.3.1.9), no gene assigned. MetaNetX MNXR68782.
- H+ + Malonyl-[acyl-carrier protein] + Octanoyl-ACP (n-C8:0ACP) => 3-Oxodecanoyl-[acyl-carrier protein] + acyl carrier protein + CO2 in the cytosol. 3-oxoacyl-[acyl-carrier-protein] synthase (n-C10:0) (EC 2.3.1.41), encoded by SMU60_RS03955 and SMU60_RS03980. MetaNetX MNXR81380.
- 3-Oxodecanoyl-[acyl-carrier protein] + H+ + NADPH <=> (R)-3-Hydroxydecanoyl-[acyl-carrier protein] + NADP+ in the cytosol. 3-oxoacyl-[acyl-carrier-protein] reductase (n-C10:0) (EC 1.1.1.100), encoded by SMU60_RS03975. MetaNetX MNXR68183.
- (R)-3-Hydroxydecanoyl-[acyl-carrier protein] => H2O + trans-Dec-2-enoyl-[acyl-carrier protein] in the cytosol. 3-hydroxyacyl-[acyl-carrier-protein] dehydratase (n-C10:0) (EC 4.2.1.59), no gene assigned. MetaNetX MNXR68167.
- H+ + NADH + trans-Dec-2-enoyl-[acyl-carrier protein] => Decanoyl-ACP (n-C10:0ACP) + NAD+ in the cytosol. enoyl-[acyl-carrier-protein] reductase (NADH) (n-C10:0) (EC 1.3.1.9), no gene assigned. MetaNetX MNXR68768.
- Decanoyl-ACP (n-C10:0ACP) + H+ + Malonyl-[acyl-carrier protein] => 3-Oxododecanoyl-[acyl-carrier protein] + acyl carrier protein + CO2 in the cytosol. 3-oxoacyl-[acyl-carrier-protein] synthase (n-C12:0) (EC 2.3.1.41), encoded by SMU60_RS03980 and SMU60_RS03955. MetaNetX MNXR81381.
- 3-Oxododecanoyl-[acyl-carrier protein] + H+ + NADPH <=> (R)-3-Hydroxydodecanoyl-[acyl-carrier protein] + NADP+ in the cytosol. 3-oxoacyl-[acyl-carrier-protein] reductase (n-C12:0) (EC 1.1.1.100), encoded by SMU60_RS03975. MetaNetX MNXR68184.
- (R)-3-Hydroxydodecanoyl-[acyl-carrier protein] => H2O + trans-Dodec-2-enoyl-[acyl-carrier protein] in the cytosol. 3-hydroxyacyl-[acyl-carrier-protein] dehydratase (n-C12:0) (EC 4.2.1.59), no gene assigned. MetaNetX MNXR68168.
- H+ + NADH + trans-Dodec-2-enoyl-[acyl-carrier protein] => Dodecanoyl-ACP (n-C12:0ACP) + NAD+ in the cytosol. enoyl-[acyl-carrier-protein] reductase (NADH) (n-C12:0) (EC 1.3.1.9), no gene assigned. MetaNetX MNXR68770.
- Dodecanoyl-ACP (n-C12:0ACP) + H+ + Malonyl-[acyl-carrier protein] => 3-Oxotetradecanoyl-[acyl-carrier protein] + acyl carrier protein + CO2 in the cytosol. 3-oxoacyl-[acyl-carrier-protein] synthase (n-C14:0) (EC 2.3.1.41), encoded by SMU60_RS03955 and SMU60_RS03980. MetaNetX MNXR81382.
- 3-Oxotetradecanoyl-[acyl-carrier protein] + H+ + NADPH <=> (R)-3-Hydroxytetradecanoyl-[acyl-carrier protein] + NADP+ in the cytosol. 3-oxoacyl-[acyl-carrier-protein] reductase (n-C14:0) (EC 1.1.1.100), encoded by SMU60_RS03975. MetaNetX MNXR68185.
- (R)-3-Hydroxytetradecanoyl-[acyl-carrier protein] => H2O + trans-Tetradec-2-enoyl-[acyl-carrier protein] in the cytosol. 3-hydroxyacyl-[acyl-carrier-protein] dehydratase (n-C14:0) (EC 4.2.1.59), no gene assigned. MetaNetX MNXR68170.
- H+ + NADH + trans-Tetradec-2-enoyl-[acyl-carrier protein] => Myristoyl-ACP (n-C14:0ACP) + NAD+ in the cytosol. enoyl-[acyl-carrier-protein] reductase (NADH) (n-C14:0) (EC 1.3.1.9), no gene assigned. MetaNetX MNXR68773.
- H+ + Malonyl-[acyl-carrier protein] + Myristoyl-ACP (n-C14:0ACP) => 3-Oxohexadecanoyl-[acyl-carrier protein] + acyl carrier protein + CO2 in the cytosol. 3-oxoacyl-[acyl-carrier-protein] synthase (n-C16:0) (EC 2.3.1.41), encoded by SMU60_RS03980 and SMU60_RS03955. MetaNetX MNXR81383.
- 3-Oxohexadecanoyl-[acyl-carrier protein] + H+ + NADPH <=> R-3-hydroxypalmitoyl-[acyl-carrier protein] + NADP+ in the cytosol. 3-oxoacyl-[acyl-carrier-protein] reductase (n-C16:0) (EC 1.1.1.100), encoded by SMU60_RS03975. MetaNetX MNXR68186.
- R-3-hydroxypalmitoyl-[acyl-carrier protein] => H2O + trans-Hexadec-2-enoyl-[acyl-carrier protein] in the cytosol. 3-hydroxyacyl-[acyl-carrier-protein] dehydratase (n-C16:0) (EC 4.2.1.59), no gene assigned. MetaNetX MNXR68172.
- H+ + NADH + trans-Hexadec-2-enoyl-[acyl-carrier protein] => NAD+ + Palmitoyl-ACP (n-C16:0ACP) in the cytosol. enoyl-[acyl-carrier-protein] reductase (NADH) (n-C16:0) (EC 1.3.1.9), no gene assigned. MetaNetX MNXR74372.
- H+ + Malonyl-[acyl-carrier protein] + Palmitoyl-ACP (n-C16:0ACP) => 3-Oxooctadecanoyl-[acyl-carrier protein] + acyl carrier protein + CO2 in the cytosol. 3-oxoacyl-[acyl-carrier-protein] synthase (n-C18:0) (EC 2.3.1.41), encoded by SMU60_RS03955 and SMU60_RS03980. MetaNetX MNXR79893.
- 3-Oxooctadecanoyl-[acyl-carrier protein] + H+ + NADPH <=> (R)-3-Hydroxyoctadecanoyl-[acyl-carrier protein] + NADP+ in the cytosol. 3-oxoacyl-[acyl-carrier-protein] reductase (n-C18:0) (EC 1.1.1.100), encoded by SMU60_RS03975. MetaNetX MNXR27735.
- (R)-3-Hydroxyoctadecanoyl-[acyl-carrier protein] => H2O + trans-octadec-2-enoyl-[acyl-carrier protein] in the cytosol. 3-hydroxyacyl-[acyl-carrier-protein] dehydratase (n-C18:0) (EC 4.2.1.59), no gene assigned. MetaNetX MNXR27736.
- H+ + NADH + trans-octadec-2-enoyl-[acyl-carrier protein] => NAD+ + Octadecanoyl-ACP (n-C18:0ACP) in the cytosol. enoyl-[acyl-carrier-protein] reductase (NADH) (n-C18:0) (EC 1.3.1.9), no gene assigned. MetaNetX MNXR27738.
- docosanoylcoa + H2O <=> CoA + Behenic acid + H+ in the cytosol. Palmitoyl Coenzyme A Hydrolase, encoded by SMU60_RS01420 or WP_002265175.1. MetaNetX MNXR103463.
- H2O + tetracosanoyl-CoA (n-C24:0CoA) <=> CoA + H+ + lignocerate in the cytosol. Palmitoyl Coenzyme A Hydrolase (EC 3.1.2.2), encoded by WP_002265175.1 or SMU60_RS01420.
- H2O + nervonyl coenzyme A <=> CoA + H+ + nervonate in the cytosol. RE3237, encoded by WP_002265175.1 or SMU60_RS01420. MetaNetX MNXR103843.
- 11-cis-eicosenoyl-CoA + H2O <=> Eicosenoic acid + CoA + H+ in the cytosol. RE3238, encoded by SMU60_RS01420 or WP_002265175.1. MetaNetX MNXR103844.
- cis-13-docosenoyl-CoA + H2O <=> CoA + docosenoic acid (C22:1) + H+ in the cytosol. RE3239, encoded by SMU60_RS01420 or WP_002265175.1. MetaNetX MNXR103845.

Genes: SMU60_RS03975, SMU60_RS03955, SMU60_RS03980, SMU60_RS02810, SMU60_RS01420, WP_002265175.1